iPiccel954_patched (pnnl/p_celeri_GEM): Alternate Carbon Metabolism
Organism: an organism or community that the file does not name
51 reactions and 42 genes.

1. 2-Acetolactate pyruvate-lyase (carboxylating), chloroplast, EC 2.2.1.6
   2-(alpha-Hydroxyethyl)thiamine diphosphate + Pyruvate → (S)-2-Acetolactate + Thiamine diphosphate  (chloroplast)
   Genes: GENE4067153 and (GENE4062729 or GENE4069942 or GENE4064185)
   Rhea 24805, 24806; KEGG R04672; MetaNetX MNXR95883

2. 2-Acetolactate pyruvate-lyase (carboxylating), mitochondria, EC 2.2.1.6
   2-(alpha-Hydroxyethyl)thiamine diphosphate + Pyruvate → (S)-2-Acetolactate + Thiamine diphosphate  (mitochondrion)
   Genes: GENE4067153 and (GENE4062729 or GENE4069942 or GENE4064185)
   Rhea 24805, 24806; KEGG R04672; MetaNetX MNXR95883

3. butanal:NAD+ oxidoreductase (CoA-acylating), EC 1.2.1.10, 1.2.1.57, 1.2.1.87
   Butanal + CoA + NAD+ → Butanoyl-CoA + NADH  (cytosol)
   Genes: GENE4066631
   Rhea 22968, 22969; KEGG R01172; MetaNetX MNXR96320

4. butanoyl-CoA:acetate CoA transferase, EC 2.8.3.8
   Acetate + Butanoyl-CoA ⇌ Acetyl-CoA + Butyrate (n-C4:0)  (cytosol)
   MetaNetX MNXR96217

5. butanoyl-CoA:(acceptor)_2,3-oxidoreductase, EC 1.3.1.44, 1.3.1.9, 1.3.99.2
   Butanoyl-CoA + NAD+ → Crotonoyl-CoA + NADH  (cytosol)
   Genes: GENE4067492
   KEGG R01171; MetaNetX MNXR95305

6. 3-Hydroxybutanoyl-CoA_hydro-lyase, EC 4.2.1.150, 4.2.1.17, 4.2.1.55
   Crotonoyl-CoA + H2O → (S)-3-Hydroxybutanoyl-CoA  (cytosol)
   Genes: GENE4066802 or GENE4068585 or GENE4068585 or GENE4066802
   Rhea 26558, 26559; KEGG R03026; MetaNetX MNXR97883

7. butanal:NAD+ oxidoreductase (CoA-acylating), chloroplast, EC 1.2.1.10, 1.2.1.57, 1.2.1.87
   Butanal + CoA + NAD+ → Butanoyl-CoA + NADH  (chloroplast)
   Genes: GENE4066631
   Rhea 22968, 22969; KEGG R01172; MetaNetX MNXR96320

8. butanol_synthase, EC 1.1.1.-
   Butanal + NADH → 1-Butanol + NAD+  (cytosol)
   Genes: GENE4065692 or GENE4063823 or GENE4062417 or GENE4069611 or GENE4066167 or GENE4062624
   Rhea 33199, 33200; KEGG R03544; MetaNetX MNXR95728

9. butanol synthase (NADPH)
   Butanal + NADPH → 1-Butanol + NADP+  (cytosol) Closed in the default model.

10. 3-Hydroxybutanoate:NAD+ oxidoreductase, mitochondria, EC 1.1.1.30
   (R)-3-Hydroxybutanoate + NAD+ ⇌ Acetoacetate + NADH  (mitochondrion)
   Genes: GENE4066236
   Rhea 20521, 20522; KEGG R01361; MetaNetX MNXR96232

11. 3-Hydroxybutanoate:NAD+ oxidoreductase, glyoxysome, EC 1.1.1.30
   (R)-3-Hydroxybutanoate + NAD+ ⇌ Acetoacetate + NADH  (peroxisome)
   Genes: GENE4066236
   Rhea 20521, 20522; KEGG R01361; MetaNetX MNXR96232

12. succinate-semialdehyde:NAD+ oxidoreductase, chloroplast, EC 1.2.1.16, 1.2.1.24
   H2O + NAD+ + Succinic semialdehyde → NADH + Succinate  (chloroplast)
   Genes: GENE4064502 or GENE4068543 or GENE4063301 or GENE4063811
   Rhea 13217, 13218; KEGG R00713; MetaNetX MNXR104540

13. ATP:1D-myo-inositol-1,3,4-trisphosphate_6-phosphotransferase, EC 2.7.1.159
   ATP + 1D-myo-Inositol 1,3,4-trisphosphate → ADP + 1D-myo-Inositol 1,3,4,6-tetrakisphosphate  (cytosol)
   Genes: GENE4068937 or GENE4063732
   MetaNetX MNXR101561

14. inositol-tetrakisphosphate_5-kinase
   ATP + 1D-myo-Inositol 1,3,4,6-tetrakisphosphate → ADP + 1D-myo-Inositol 1,3,4,5,6-pentakisphosphate  (cytosol)
   Genes: GENE4064574
   MetaNetX MNXR100888

15. ATP:1D-myo-inositol-1,4,5-trisphosphate_6-phosphotransferase
   ATP + 1D-myo-Inositol 1,4,5-trisphosphate → ADP + 1D-myo-Inositol 1,4,5,6-tetrakisphosphate  (cytosol)
   Genes: GENE4064574
   MetaNetX MNXR95818

16. ATP:1D-myo-Inositol 1,4,5,6-tetrakisphosphate phosphotransferase
   ATP + 1D-myo-Inositol 1,4,5,6-tetrakisphosphate → ADP + 1D-myo-Inositol 1,3,4,5,6-pentakisphosphate  (cytosol)
   Genes: GENE4064574
   MetaNetX MNXR95817

17. inositol-tetrakisphosphate_1-kinase
   ATP + 1D-myo-Inositol 3,4,5,6-tetrakisphosphate → ADP + 1D-myo-Inositol 1,3,4,5,6-pentakisphosphate  (cytosol)
   Genes: GENE4068937 or GENE4063732
   MetaNetX MNXR100887

18. D-myo-Inositol 1,3,4-trisphosphate 1-phosphohydrolase, EC 3.1.3.57
   H2O + 1D-myo-Inositol 1,3,4-trisphosphate → 1D-myo-Inositol 3,4-bisphosphate + Phosphate  (cytosol)
   Genes: GENE4067579
   MetaNetX MNXR101562

19. Myo-inositol_1-phosphatase, EC 3.1.3.25
   H2O + 1D-myo-Inositol 1-phosphate → myo-Inositol + Phosphate  (cytosol)
   Genes: GENE4066117 or GENE4068137 or GENE4068137 or GENE4066117 or GENE4068137 or GENE4066117 or GENE4065747
   Rhea 27670, 27671; KEGG R01185; MetaNetX MNXR101570

20. myo-Inositol:oxygen_oxidoreductase, EC 1.13.99.1
   myo-Inositol + O2 → D-Glucuronate + H2O  (cytosol)
   Genes: GENE4067338
   Rhea 23696, 23697; KEGG R01184; MetaNetX MNXR100839

21. myo-inositol-3-phosphate synthase (g6p-A)
   alpha-D-glucose 6 phosphate → 1D-myo-Inositol 3-phosphate  (cytosol)
   Genes: GENE4067165
   MetaNetX MNXR101576

22. 1D-myo-Inositol 3-phosphate phosphohydrolase, EC 3.1.3.25
   H2O + 1D-myo-Inositol 3-phosphate → myo-Inositol + Phosphate  (cytosol)
   Genes: GENE4066117 or GENE4068137 or GENE4068137 or GENE4066117 or GENE4068137 or GENE4066117 or GENE4065747
   Rhea 30739, 30740; KEGG R01187; MetaNetX MNXR101574

23. myo-inositol-3-phosphate synthase (g6p-B), EC 5.5.1.4
   beta-D-glucose 6-phosphate → 1D-myo-Inositol 3-phosphate  (cytosol)
   Genes: GENE4067165
   MetaNetX MNXR101577

24. D-myo-Inositol-1,4,5-trisphosphate_5-phosphohydrolase
   H2O + 1D-myo-Inositol 1,4,5-trisphosphate → 1D-myo-Inositol 1,4-bisphosphate + Phosphate  (cytosol)
   Genes: NF or GENE4065521
   MetaNetX MNXR101565

25. D-myo-Inositol-1,4-bisphosphate_1-phosphohydrolase, EC 3.1.3.57
   H2O + 1D-myo-Inositol 1,4-bisphosphate → 1D-myo-Inositol 4-phosphate + Phosphate  (cytosol)
   Genes: GENE4067579
   MetaNetX MNXR101568

26. 1D-myo-Inositol 4-phosphate phosphohydrolase, EC 3.1.3.25
   H2O + 1D-myo-Inositol 4-phosphate → myo-Inositol + Phosphate  (cytosol)
   Genes: GENE4066117 or GENE4068137 or GENE4068137 or GENE4066117 or GENE4068137 or GENE4066117 or GENE4065747
   Rhea 30735, 30736; KEGG R01186; MetaNetX MNXR101579

27. methylmalonate-semialdehyde dehydrogenase (acylating), EC 1.2.1.18, 1.2.1.27
   CoA + Malonate semialdehyde + NAD+ → Acetyl-CoA + CO2 + NADH  (mitochondrion)
   Genes: GENE4063811 or GENE4064502 or GENE4063301 or GENE4068543
   Rhea 22992, 22993; KEGG R00705; MetaNetX MNXR101665

28. 1-aminocyclopropane-1-carboxylate aminohydrolase (isomerizing), chloroplast, EC 3.5.99.7
   1-Aminocyclopropane-1-carboxylate + H2O → 2-Oxobutanoate + Ammonium  (chloroplast)
   Rhea 16933, 16934; KEGG R00997; MetaNetX MNXR95217

29. propanoyl-CoA:formate C-propanoyltransferase, chloroplast, EC 2.3.1.54
   2-Oxobutanoate + CoA → Formate + Propanoyl-CoA  (chloroplast)
   Rhea 28054, 28055; KEGG R06987; MetaNetX MNXR102135

30. 1-aminocyclopropane-1-carboxylate aminohydrolase (isomerizing), mitochondria, EC 3.5.99.7
   1-Aminocyclopropane-1-carboxylate + H2O → 2-Oxobutanoate + Ammonium  (mitochondrion)
   Rhea 16933, 16934; KEGG R00997; MetaNetX MNXR95217

31. propanoyl-CoA:formate C-propanoyltransferase, mitochondria, EC 2.3.1.54
   2-Oxobutanoate + CoA → Formate + Propanoyl-CoA  (mitochondrion)
   Rhea 28054, 28055; KEGG R06987; MetaNetX MNXR102135

32. Propionyl-CoA_carboxylase
   ATP + Bicarbonate + Propanoyl-CoA → ADP + mmcoa-S + Phosphate  (mitochondrion)
   Genes: GENE4066724 or GENE4067618

33. Methylmalonyl-CoA_epimerase
   mmcoa-R ⇌ mmcoa-S  (mitochondrion)
   Genes: GENE4065795

34. 3-Hydroxypropionyl-CoA hydro-lyase, mitochondria, EC 4.2.1.116, 4.2.1.17
   3-Hydroxypropionyl-CoA ⇌ H2O + Propenoyl-CoA  (mitochondrion)
   Genes: NF or GENE4066802 or GENE4068585 or GENE4064430
   Rhea 26518, 26519; KEGG R03045; MetaNetX MNXR100691

35. propanoyl-CoA:NADP+_2-oxidoreductase, EC 1.3.1.-, 1.3.1.84
   NADP+ + Propanoyl-CoA → NADPH + Propenoyl-CoA  (cytosol)
   Rhea 26454, 26455; KEGG R00919; MetaNetX MNXR102415

36. 3-Hydroxypropionyl-CoA_hydro-lyase, EC 4.2.1.116, 4.2.1.17
   H2O + Propenoyl-CoA → 3-Hydroxypropionyl-CoA  (cytosol)
   Genes: GENE4066802 or GENE4068585 or GENE4068585 or GENE4066802
   Rhea 26518, 26519; KEGG R03045; MetaNetX MNXR100691

37. 3-hydroxyisobutyryl-CoA_hydrolase, EC 3.1.2.4
   3-Hydroxypropionyl-CoA + H2O → 3-Hydroxypropanoate + CoA  (cytosol)
   Genes: GENE4066069
   KEGG R03158; MetaNetX MNXR94900

38. 3-hydroxypropionyl-CoA:NADP+_oxidoreductase, EC 1.1.1.-
   3-Hydroxypropionyl-CoA + NADP+ → 3-oxopropionyl-CoA + NADPH  (cytosol)
   KEGG R04919; MetaNetX MNXR100685

39. 3-oxopropionyl-CoA:NAD+_oxidoreductase
   3-oxopropionyl-CoA + H2O + NADP+ → Malonyl-CoA + NADPH  (cytosol)
   KEGG R00744; MetaNetX MNXR102146

40. malonyl-CoA_decarboxylase, EC 4.1.1.9
   Malonyl-CoA → Acetyl-CoA + CO2  (cytosol)
   Genes: GENE4064728
   Rhea 18781, 18782; KEGG R00233; MetaNetX MNXR101412

41. Propanoate:CoA ligase (AMP-forming), chloroplast, EC 6.2.1.17
   ATP + CoA + Propionate (n-C3:0) → AMP + Propanoyl-CoA + Diphosphate  (chloroplast)
   Genes: GENE4067355 or GENE4064185 or GENE4064130 or GENE4073460 or GENE4063790
   MetaNetX MNXR95222

42. Methylmalonyl-CoA_mutase
   mmcoa-R ⇌ Succinyl-CoA  (mitochondrion)

43. L-arabinose_isomerase, EC 5.3.1.4, 5.3.1.5
   L-Arabinose → L-Ribulose  (cytosol)
   MetaNetX MNXR95922

44. L-ribulokinase_(L-ribulose), EC 2.7.1.16
   ATP + L-Ribulose → ADP + L-Ribulose 5-phosphate  (cytosol)
   Rhea 22072, 22073; KEGG R02439; MetaNetX MNXR103433

45. L-ribulose-phosphate_4-epimerase, EC 5.1.3.4
   L-Ribulose 5-phosphate → D-Xylulose 5-phosphate  (cytosol)
   Rhea 22368, 22369; KEGG R05850; MetaNetX MNXR103434

46. Phosphopentomutase 2 (deoxyribose), EC 5.4.2.7
   2-Deoxy-D-ribose 1-phosphate ⇌ 2-Deoxy-D-ribose 5-phosphate  (cytosol)
   Rhea 25205, 25206; KEGG R02749; MetaNetX MNXR103116

47. L-ascorbate:oxygen_oxidoreductase, EC 1.10.3.3
   2 Ascorbate + O2 → 2 Dehydroascorbate + 2 H2O  (thylakoid lumen)
   Genes: GENE4063773
   Rhea 13605, 13606; KEGG R00068; MetaNetX MNXR138065

48. glutathione:dehydroascorbate_oxidoreductase, EC 1.8.5.1
   Dehydroascorbate + 2 Reduced glutathione → Ascorbate + Oxidized glutathione  (thylakoid lumen)
   Genes: GENE4065569
   Rhea 24424, 24425; KEGG R01108; MetaNetX MNXR138490

49. 3-Hydroxybutanoyl-CoA hydro-lyase, mitochondria, EC 4.2.1.150, 4.2.1.17, 4.2.1.55
   (S)-3-Hydroxybutanoyl-CoA → Crotonoyl-CoA + H2O  (mitochondrion)
   Genes: NF or GENE4066802 or GENE4068585 or GENE4064430
   Rhea 26558, 26559; KEGG R03026; MetaNetX MNXR97883

50. 3-Hydroxybutanoyl-CoA:NADP+ oxidoreductase, mitochondria
   Acetoacetyl-CoA + NADPH → (S)-3-Hydroxybutanoyl-CoA + NADP+  (mitochondrion) Closed in the default model.

51. 3-Hydroxybutanoyl-CoA:NAD+ oxidoreductase, mitochondria, EC 1.1.1.35
   (S)-3-Hydroxybutanoyl-CoA + NAD+ → Acetoacetyl-CoA + NADH  (mitochondrion)
   Genes: GENE4066802 or GENE4068585 or GENE4064430
   Rhea 30799, 30800; KEGG R01975; MetaNetX MNXR100541

Genes: GENE4063773, GENE4065569, GENE4067153, GENE4062729, GENE4069942, GENE4064185, GENE4066631, GENE4065692, GENE4063823, GENE4062417, GENE4069611, GENE4066167, GENE4062624, GENE4066802, GENE4068585, NF, GENE4064430, GENE4066236, GENE4064502, GENE4068543, GENE4063301, GENE4063811, GENE4068937, GENE4063732, GENE4064574, GENE4067579, GENE4066117, GENE4068137, GENE4065747, GENE4067165, GENE4067338, GENE4065521, GENE4066069, GENE4064728, GENE4067355, GENE4064130, GENE4073460, GENE4063790, GENE4065795, GENE4066724, GENE4067618, GENE4067492